One subsystem of blankName (saracardoso/Metabolic_Models), a genome-scale metabolic model of Homo sapiens: 16 reactions and 9 genes.

1. MAR01535, EC 1.3.1.72
   H+ + lanosterol + NADPH → 24,25-dihydrolanosterol + NADP+  (cytosol)
   Genes: DHCR24 Closed in the default model.

2. MAR01536, EC 1.14.13.70
   24,25-dihydrolanosterol + H+ + NADPH + O2 → 4,4-dimethyl-14alpha-hydroxymethyl-5alpha-cholesta-8-en-3beta-ol + H2O + NADP+  (cytosol)
   Genes: CYP51A1

3. MAR01538, EC 1.14.13.70
   4,4-dimethyl-14alpha-hydroxymethyl-5alpha-cholesta-8-en-3beta-ol + H+ + NADPH + O2 → 4,4-dimethyl-14alpha-formyl-5alpha-cholesta-8-en-3beta-ol + 2 H2O + NADP+  (cytosol)
   Genes: CYP51A1

4. MAR01539, EC 1.14.13.70
   4,4-dimethyl-14alpha-formyl-5alpha-cholesta-8-en-3beta-ol + NADPH + O2 → 4,4-dimethyl-5alpha-cholesta-8,14-dien-3-beta-ol + formate + H2O + NADP+  (cytosol)
   Genes: CYP51A1

5. MAR01540, EC 1.3.1.70
   4,4-dimethyl-5alpha-cholesta-8,14-dien-3-beta-ol + H+ + NADPH → 4,4-dimethyl-5alpha-cholesta-8-en-3-beta-ol + NADP+  (cytosol)
   Genes: LBR or TM7SF2
   Evidence: PMID 11111101

6. MAR01543, EC 1.14.13.72
   4,4-dimethyl-5alpha-cholesta-8-en-3-beta-ol + H+ + NADPH + O2 → 4alpha-hydroxymethyl-4beta-methyl-5alpha-cholesta-8-en-3beta-ol + H2O + NADP+  (cytosol)
   Genes: MSMO1 or FAXDC2 Closed in the default model.

7. MAR01544, EC 1.14.13.72
   4alpha-hydroxymethyl-4beta-methyl-5alpha-cholesta-8-en-3beta-ol + H+ + NADPH + O2 → 4alpha-formyl-4beta-methyl-5alpha-cholesta-8-en-3beta-ol + 2 H2O + NADP+  (cytosol)
   Genes: MSMO1 or FAXDC2 Closed in the default model.

8. MAR01545, EC 1.14.13.72
   4alpha-formyl-4beta-methyl-5alpha-cholesta-8-en-3beta-ol + H+ + NADPH + O2 → 4alpha-carboxy-4beta-methyl-5alpha-cholesta-8-en-3beta-ol + H2O + NADP+  (cytosol)
   Genes: MSMO1 or FAXDC2 Closed in the default model.

9. MAR01546, EC 1.1.1.170
   4alpha-carboxy-4beta-methyl-5alpha-cholesta-8-en-3beta-ol + NADP+ → 4alpha-methyl-5alpha-cholesta-8-en-3-one + CO2 + H+ + NADPH  (cytosol)
   Genes: NSDHL Closed in the default model.

10. MAR01547, EC 1.1.1.270
   4alpha-methyl-5alpha-cholesta-8-en-3-one + H+ + NADPH → 4alpha-methyl-cholesta-8-enol + NADP+  (cytosol)
   Genes: HSD17B7 Closed in the default model.

11. MAR01548, EC 1.14.13.72
   4alpha-methyl-cholesta-8-enol + H+ + NADPH + O2 → 4alpha-hydroxymethyl-5alpha-cholesta-8-en-3beta-ol + H2O + NADP+  (cytosol)
   Genes: MSMO1 or FAXDC2 Closed in the default model.

12. MAR01549, EC 1.14.13.72
   4alpha-hydroxymethyl-5alpha-cholesta-8-en-3beta-ol + H+ + NADPH + O2 → 4alpha-formyl-5alpha-cholesta-8-en-3beta-ol + 2 H2O + NADP+  (cytosol)
   Genes: MSMO1 or FAXDC2 Closed in the default model.

13. MAR01550, EC 1.14.13.72
   4alpha-formyl-5alpha-cholesta-8-en-3beta-ol + H+ + NADPH + O2 → 4alpha-carboxy-5alpha-cholesta-8-en-3beta-ol + H2O + NADP+  (cytosol)
   Genes: MSMO1 or FAXDC2 Closed in the default model.

14. MAR01551, EC 1.1.1.170
   4alpha-carboxy-5alpha-cholesta-8-en-3beta-ol + NADP+ → 5alpha-cholesta-8-en-3-one + CO2 + H+ + NADPH  (cytosol)
   Genes: NSDHL Closed in the default model.

15. MAR01552, EC 1.1.1.270
   5alpha-cholesta-8-en-3-one + H+ + NADPH → cholestenol + NADP+  (cytosol)
   Genes: HSD17B7 Closed in the default model.

16. MAR01553, EC 5.3.3.5
   cholestenol → lathosterol  (cytosol)
   Genes: EBP
   Evidence: PMID 11111101, 12133002, 4475632, 5810070

Subsystem: Cholesterol biosynthesis 3 (Kandustch-Russell pathway)